Transport, extracellular in Bacillus cereus str Schrouff (part 1 of 2)
Subsystem of AGORA2 Bacillus cereus str Schrouff, a genome-scale metabolic model of Bacillus cereus str Schrouff, version 2.01. It holds 194 reactions and 247 genes.

1. 2-Hydroxyphenylacetate transport in via proton symport reversible
   2-Hydroxyphenylacetate [extracellular space] + H+ [extracellular space] <-> 2-Hydroxyphenylacetate [cytosol] + H+ [cytosol]

2. 2-Oxobutanoate transport via proton symport, reversible
   2-Oxobutanoate [extracellular space] + H+ [extracellular space] <-> 2-Oxobutanoate [cytosol] + H+ [cytosol]

3. 5-aminosalicylic acid permease
   5-Aminosalicylic Acid (Mesalamine) [extracellular space] <-> 5-Aminosalicylic Acid (Mesalamine) [cytosol]

4. 5-Fluorouracil transport via Faciliated Diffusion
   5-Fluorouracil [extracellular space] <-> 5-Fluorouracil [cytosol]
   Genes: 718221.3.389.peg

5. Transport of 4-Aminobutyrate  via Proton Symport, Reversible
   4-Aminobutanoate [extracellular space] + H+ [extracellular space] <-> 4-Aminobutanoate [cytosol] + H+ [cytosol]
   Genes: IAW_RS06195
   MetaNetX MNXR94994

6. N-Acetyl-5-Aminosalicylic Acid permease
   N-Acetyl-5-Aminosalicylic Acid [cytosol] <-> N-Acetyl-5-Aminosalicylic Acid [extracellular space]

7. Acetoacetate Transport via Proton Symport
   Acetoacetate [extracellular space] + H+ [extracellular space] <-> Acetoacetate [cytosol] + H+ [cytosol]
   Genes: IAW_RS08355
   MetaNetX MNXR95207

8. Acetaldehyde Reversible Transport
   Acetaldehyde [extracellular space] <-> Acetaldehyde [cytosol]
   MetaNetX MNXR95212

9. N-Acetyl-D-glucosamine transport via PEP:Pyr PTS, EC 2.7.1.69
   N-acetyl-D-glucosamine [extracellular space] + Phosphoenolpyruvate [cytosol] -> N-acetyl-D-glucosamine 6-phosphate(2-) [cytosol] + Pyruvate [cytosol]
   Genes: (IAW_RS27640 or IAW_RS04170) and IAW_RS04180 and (IAW_RS27640 or IAW_RS04170) and unknown gene
   MetaNetX MNXR81468

10. Transport of Pyruvate Reversible via Proton Symport
   H+ [extracellular space] + Pyruvate [extracellular space] <-> H+ [cytosol] + Pyruvate [cytosol]

11. N-Acetylisoniazid permease
   N-Acetylisoniazid [cytosol] <-> N-Acetylisoniazid [extracellular space]

12. R acetoin diffusion
   (R)-Acetoin [extracellular space] <-> (R)-Acetoin [cytosol]

13. acetate transporter
   Acetate [extracellular space] <-> Acetate [cytosol]

14. Adenosine Transport Cnt3
   Adenosine [extracellular space] + H+ [extracellular space] <-> Adenosine [cytosol] + H+ [cytosol]
   MetaNetX MNXR491

15. Adenosylcobalamin transport via ABC system
   Adenosylcobalamin [extracellular space] + ATP [cytosol] + H2O [cytosol] -> Adenosylcobalamin [cytosol] + ADP [cytosol] + H+ [cytosol] + phosphate [cytosol]
   Genes: 718221.3.511_54.peg
   MetaNetX MNXR79875

16. L-alanyl-L-aspartate transport via ABC system
   L-alanyl-L-aspartate [extracellular space] + ATP [cytosol] + H2O [cytosol] -> ADP [cytosol] + L-alanyl-L-aspartate [cytosol] + H+ [cytosol] + phosphate [cytosol]
   Genes: (IAW_RS30825 or IAW_RS18405 or IAW_RS30990 or IAW_RS19770) or (IAW_RS20280 or IAW_RS30815 or IAW_RS19780 or IAW_RS13660 or IAW_RS18415) or (IAW_RS30820 or IAW_RS18410 or IAW_RS30985 or IAW_RS19775) or (IAW_RS29760 or IAW_RS10295 or IAW_RS15405 or IAW_RS19790 or IAW_RS30850 or IAW_RS30845 or IAW_RS30830 or IAW_RS18425 or IAW_RS28970 or IAW_RS10465 or IAW_RS14650 or IAW_RS06900 or IAW_RS18395 or IAW_RS29690 or IAW_RS06885)
   MetaNetX MNXR66728

17. L-alanyl-L-glutamine transport via ABC system
   L-alanyl-L-glutamine [extracellular space] + ATP [cytosol] + H2O [cytosol] -> ADP [cytosol] + L-alanyl-L-glutamine [cytosol] + H+ [cytosol] + phosphate [cytosol]
   Genes: (IAW_RS30990 or IAW_RS19770 or IAW_RS18405 or IAW_RS30825) or (IAW_RS18415 or IAW_RS13660 or IAW_RS19780 or IAW_RS20280 or IAW_RS30815) or (IAW_RS30985 or IAW_RS19775 or IAW_RS30820 or IAW_RS18410) or (IAW_RS06885 or IAW_RS29690 or IAW_RS18395 or IAW_RS30850 or IAW_RS30845 or IAW_RS06900 or IAW_RS14650 or IAW_RS10465 or IAW_RS30830 or IAW_RS28970 or IAW_RS18425 or IAW_RS29760 or IAW_RS19790 or IAW_RS10295 or IAW_RS15405)
   MetaNetX MNXR66733

18. L-alanyl-L-glutamate transport via ABC system
   L-alanyl-L-glutamate [extracellular space] + ATP [cytosol] + H2O [cytosol] -> ADP [cytosol] + L-alanyl-L-glutamate [cytosol] + H+ [cytosol] + phosphate [cytosol]
   Genes: (IAW_RS30990 or IAW_RS19770 or IAW_RS30825 or IAW_RS18405) or (IAW_RS30815 or IAW_RS20280 or IAW_RS19780 or IAW_RS13660 or IAW_RS18415) or (IAW_RS30985 or IAW_RS19775 or IAW_RS30820 or IAW_RS18410) or (IAW_RS29690 or IAW_RS06885 or IAW_RS18395 or IAW_RS30845 or IAW_RS30850 or IAW_RS30830 or IAW_RS18425 or IAW_RS28970 or IAW_RS10465 or IAW_RS14650 or IAW_RS06900 or IAW_RS29760 or IAW_RS15405 or IAW_RS10295 or IAW_RS19790)
   MetaNetX MNXR27782

19. L-alanylglycine transport via ABC system
   L-alanylglycine [extracellular space] + ATP [cytosol] + H2O [cytosol] -> ADP [cytosol] + L-alanylglycine [cytosol] + H+ [cytosol] + phosphate [cytosol]
   Genes: (IAW_RS30825 or IAW_RS18405 or IAW_RS19770 or IAW_RS30990) or (IAW_RS20280 or IAW_RS30815 or IAW_RS19780 or IAW_RS18415 or IAW_RS13660) or (IAW_RS30985 or IAW_RS19775 or IAW_RS30820 or IAW_RS18410) or (IAW_RS19790 or IAW_RS10295 or IAW_RS15405 or IAW_RS29760 or IAW_RS06900 or IAW_RS14650 or IAW_RS30830 or IAW_RS28970 or IAW_RS18425 or IAW_RS10465 or IAW_RS30845 or IAW_RS30850 or IAW_RS18395 or IAW_RS06885 or IAW_RS29690)
   MetaNetX MNXR66734

20. L-alanyl-L-histidine transport via ABC system
   L-alanyl-L-histidine [extracellular space] + ATP [cytosol] + H2O [cytosol] -> ADP [cytosol] + L-alanyl-L-histidine [cytosol] + H+ [cytosol] + phosphate [cytosol]
   Genes: (IAW_RS18405 or IAW_RS30825 or IAW_RS30990 or IAW_RS19770) or (IAW_RS20280 or IAW_RS30815 or IAW_RS13660 or IAW_RS18415 or IAW_RS19780) or (IAW_RS18410 or IAW_RS30820 or IAW_RS19775 or IAW_RS30985) or (IAW_RS18395 or IAW_RS29690 or IAW_RS06885 or IAW_RS15405 or IAW_RS10295 or IAW_RS19790 or IAW_RS29760 or IAW_RS30830 or IAW_RS10465 or IAW_RS28970 or IAW_RS18425 or IAW_RS14650 or IAW_RS06900 or IAW_RS30845 or IAW_RS30850)
   MetaNetX MNXR66735

21. L-alanyl-L-leucine transport via ABC system
   L-alanyl-L-leucine [extracellular space] + ATP [cytosol] + H2O [cytosol] -> ADP [cytosol] + L-alanyl-L-leucine [cytosol] + H+ [cytosol] + phosphate [cytosol]
   Genes: (IAW_RS30990 or IAW_RS19770 or IAW_RS18405 or IAW_RS30825) or (IAW_RS19780 or IAW_RS18415 or IAW_RS13660 or IAW_RS20280 or IAW_RS30815) or (IAW_RS30985 or IAW_RS19775 or IAW_RS30820 or IAW_RS18410) or (IAW_RS19790 or IAW_RS10295 or IAW_RS15405 or IAW_RS29760 or IAW_RS14650 or IAW_RS06900 or IAW_RS30830 or IAW_RS18425 or IAW_RS28970 or IAW_RS10465 or IAW_RS30845 or IAW_RS30850 or IAW_RS18395 or IAW_RS06885 or IAW_RS29690)
   MetaNetX MNXR66736

22. Transport of Alanine via Pat4
   L-alanine [extracellular space] <-> L-alanine [cytosol]
   Genes: 718221.3.5611.peg

23. L-alanyl-L-threonine transport via ABC system
   L-alanyl-L-threonine [extracellular space] + ATP [cytosol] + H2O [cytosol] -> ADP [cytosol] + L-alanyl-L-threonine [cytosol] + H+ [cytosol] + phosphate [cytosol]
   Genes: (IAW_RS30825 or IAW_RS18405 or IAW_RS19770 or IAW_RS30990) or (IAW_RS13660 or IAW_RS18415 or IAW_RS19780 or IAW_RS30815 or IAW_RS20280) or (IAW_RS30820 or IAW_RS18410 or IAW_RS30985 or IAW_RS19775) or (IAW_RS29760 or IAW_RS19790 or IAW_RS15405 or IAW_RS10295 or IAW_RS30850 or IAW_RS30845 or IAW_RS06900 or IAW_RS14650 or IAW_RS28970 or IAW_RS30830 or IAW_RS10465 or IAW_RS18425 or IAW_RS18395 or IAW_RS06885 or IAW_RS29690)
   MetaNetX MNXR79909

24. Alanine-Sodium Symporter
   L-alanine [extracellular space] + Sodium [extracellular space] -> L-alanine [cytosol] + Sodium [cytosol]
   Genes: IAW_RS28245 or IAW_RS22160 or IAW_RS10545 or IAW_RS22220 or IAW_RS22215
   MetaNetX MNXR95692

25. arbutin transport via PEP:Pyr PTS
   Arbutin [extracellular space] + Phosphoenolpyruvate [cytosol] -> Arbutin 6-phosphate [cytosol] + Pyruvate [cytosol]
   Genes: unknown genes and IAW_RS04180 and unknown gene
   MetaNetX MNXR27756

26. L arginine transport in via proton symport
   L-arginine [extracellular space] + H+ [extracellular space] -> L-arginine [cytosol] + H+ [cytosol]
   Genes: IAW_RS28215 or IAW_RS27925 or IAW_RS27610 or IAW_RS09780
   MetaNetX MNXR786

27. Y+Lat2 Utilized Transport
   L-arginine [extracellular space] + Ornithine [cytosol] <-> L-arginine [cytosol] + Ornithine [extracellular space]
   Genes: 718221.3.2769.peg or 718221.3.5466.peg or 718221.3.5673.peg
   MetaNetX MNXR30738

28. arsenobetaine transport in via ABC system
   Arsenobetaine [extracellular space] + ATP [cytosol] + H2O [cytosol] -> ADP [cytosol] + Arsenobetaine [cytosol] + H+ [cytosol] + phosphate [cytosol]
   Genes: (IAW_RS10770 or IAW_RS13600) and (IAW_RS13600 or IAW_RS10780) and (IAW_RS10775 or IAW_RS13605)
   MetaNetX MNXR79898

29. arsenobetaine transport in via proton symport
   Arsenobetaine [extracellular space] + H+ [extracellular space] <-> Arsenobetaine [cytosol] + H+ [cytosol]
   Genes: IAW_RS23020 or IAW_RS28650
   MetaNetX MNXR79899

30. L-asparagine reversible transport via proton symport
   L-asparagine [extracellular space] + H+ [extracellular space] <-> L-asparagine [cytosol] + H+ [cytosol]
   MetaNetX MNXR849

31. arsenite transport via diffusion
   arsenite [extracellular space] <-> arsenite [cytosol]
   Genes: IAW_RS21500 or IAW_RS22925 or IAW_RS07625
   MetaNetX MNXR854

32. Arsenate transport via permease
   arsenate [extracellular space] <-> arsenate [cytosol]
   Genes: IAW_RS21500 or IAW_RS22925 or IAW_RS07625
   MetaNetX MNXR66725

33. L-aspartate reversible transport via proton symport
   L-aspartate [extracellular space] + H+ [extracellular space] <-> L-aspartate [cytosol] + H+ [cytosol]
   Genes: IAW_RS15685 or IAW_RS17225
   MetaNetX MNXR873

34. Transport of (R)-3-hydroxybutanoate [extraorganism-cytosol](passive)
   (R)-3-hydroxybutyrate [extracellular space] <-> (R)-3-hydroxybutyrate [cytosol]
   Genes: WP_016077784.1 or IAW_RS13890
   MetaNetX MNXR29431

35. R R butanediol transport inout via diffusion reversible
   R R 2 3 Butanediol [cytosol] <-> R R 2 3 Butanediol [extracellular space]

36. Biotin transport via ABC system
   ATP [cytosol] + Biotin [extracellular space] + H2O [cytosol] -> ADP [cytosol] + Biotin [cytosol] + H+ [cytosol] + phosphate [cytosol]
   Genes: 718221.3.1340_16.peg or 718221.3.4268_16.peg
   MetaNetX MNXR27598

37. butanesulfonate transport via ABC system
   ATP [cytosol] + butanesulfonate [extracellular space] + H2O [cytosol] -> ADP [cytosol] + butanesulfonate [cytosol] + H+ [cytosol] + phosphate [cytosol]
   Genes: IAW_RS10115 and IAW_RS10110 and IAW_RS10120
   MetaNetX MNXR55116

38. Butyrate Transport via Proton Symport, Reversible
   Butyrate [extracellular space] + H+ [extracellular space] <-> Butyrate [cytosol] + H+ [cytosol]
   Genes: IAW_RS08355
   MetaNetX MNXR96353

39. Benzamide transport via proton symport
   Benzamide [extracellular space] + H+ [extracellular space] <-> Benzamide [cytosol] + H+ [cytosol]

40. beta-glucuronidase reaction product export Benzoate
   benzoate [cytosol] -> benzoate [extracellular space]

41. Calcium transport via proton antiport, irreversible
   calcium(2+) [extracellular space] + H+ [cytosol] -> calcium(2+) [cytosol] + H+ [extracellular space]
   Genes: IAW_RS27545 or WP_000482131.1
   MetaNetX MNXR1036

42. cadmium transport out via ABC system, EC 3.6.3.3, 3.6.3.46
   ATP [cytosol] + Cadmium [cytosol] + H2O [cytosol] -> ADP [cytosol] + Cadmium [extracellular space] + H+ [cytosol] + phosphate [cytosol]
   Genes: IAW_RS06160 or IAW_RS27500
   MetaNetX MNXR19981

43. cadmium transport out via antiport, reversible
   Cadmium [cytosol] + H+ [extracellular space] + potassium [extracellular space] <-> Cadmium [extracellular space] + H+ [cytosol] + potassium [cytosol]
   Genes: IAW_RS15880
   MetaNetX MNXR79902

44. potassium transport via uniport reversible (facilitated diffusion)
   potassium [extracellular space] <-> potassium [cytosol]
   MetaNetX MNXR3189

45. potassium proton antiporter irreversible
   H+ [extracellular space] + potassium [cytosol] -> H+ [cytosol] + potassium [extracellular space]
   Genes: IAW_RS17775 or IAW_RS17820 or IAW_RS04535

46. H+/K+ Gastric/Non-Gastric P-ATPase And ABC ATPase, EC 3.6.3.10, 3.6.3.12
   ATP [cytosol] + H2O [cytosol] + potassium [extracellular space] -> ADP [cytosol] + H+ [extracellular space] + potassium [cytosol] + phosphate [cytosol]
   Genes: IAW_RS20580 or IAW_RS20585 or IAW_RS20575
   MetaNetX MNXR100657

47. Zinc transport out via antiport
   H+ [extracellular space] + potassium [extracellular space] + Zinc [cytosol] <-> H+ [cytosol] + potassium [cytosol] + Zinc [extracellular space]
   Genes: IAW_RS15880
   MetaNetX MNXR27629

48. zinc transport via ABC system, EC 3.6.3.5
   ATP [cytosol] + H2O [cytosol] + Zinc [extracellular space] -> ADP [cytosol] + H+ [cytosol] + phosphate [cytosol] + Zinc [cytosol]
   Genes: IAW_RS03040 and IAW_RS14680 and IAW_RS03035
   MetaNetX MNXR5385

49. cellobiose transport via PEPPyr PTS
   cellobiose [extracellular space] + Phosphoenolpyruvate [cytosol] -> 6-Phospho-beta-D-glucosyl-(1,4)-D-glucose [cytosol] + Pyruvate [cytosol]
   Genes: ((IAW_RS22870 or IAW_RS20330 or IAW_RS22845) and (IAW_RS20340 or IAW_RS22865 or IAW_RS22840)) or (IAW_RS22875 or IAW_RS22850 or IAW_RS20335)
   MetaNetX MNXR66727

50. L-cysteinylglycine transport via ABC system
   ATP [cytosol] + L-cysteinylglycine [extracellular space] + H2O [cytosol] -> ADP [cytosol] + L-cysteinylglycine [cytosol] + H+ [cytosol] + phosphate [cytosol]
   Genes: (IAW_RS30825 or IAW_RS18405 or IAW_RS19770 or IAW_RS30990) or (IAW_RS19780 or IAW_RS18415 or IAW_RS13660 or IAW_RS20280 or IAW_RS30815) or (IAW_RS30985 or IAW_RS19775 or IAW_RS30820 or IAW_RS18410) or (IAW_RS29690 or IAW_RS06885 or IAW_RS18395 or IAW_RS30850 or IAW_RS30845 or IAW_RS30830 or IAW_RS28970 or IAW_RS10465 or IAW_RS18425 or IAW_RS06900 or IAW_RS14650 or IAW_RS29760 or IAW_RS15405 or IAW_RS10295 or IAW_RS19790)
   MetaNetX MNXR1130

51. choline transport via proton symport, reversible
   Choline [extracellular space] + H+ [extracellular space] <-> Choline [cytosol] + H+ [cytosol]
   Genes: IAW_RS24055
   MetaNetX MNXR1146

52. citrate transport in via proton symport
   Citrate [extracellular space] + H+ [extracellular space] -> Citrate [cytosol] + H+ [cytosol]

53. CO2 Transporter via Diffusion
   CO2 [extracellular space] <-> CO2 [cytosol]
   MetaNetX MNXR96810

54. cobalt transport in/out via permease (no H+)
   Co2+ [cytosol] <-> Co2+ [extracellular space]
   Genes: WP_002026281.1 or IAW_RS14605 or IAW_RS08970 or IAW_RS03990
   MetaNetX MNXR82021

55. Crotono-betaine ABC transport
   ATP [cytosol] + crotonobetaine [extracellular space] + H2O [cytosol] -> ADP [cytosol] + crotonobetaine [cytosol] + H+ [cytosol] + phosphate [cytosol]
   Genes: (IAW_RS10770 or IAW_RS13600) and (IAW_RS13605 or IAW_RS10775) and (IAW_RS13600 or IAW_RS10780)
   MetaNetX MNXR1315

56. L-cysteine reversible transport via proton symport
   L-cysteine [extracellular space] + H+ [extracellular space] <-> L-cysteine [cytosol] + H+ [cytosol]

57. D-Alanine Transport via Proton Symport
   D-alanine [extracellular space] + H+ [extracellular space] <-> D-alanine [cytosol] + H+ [cytosol]
   Genes: IAW_RS27980 or (unknown gene and IAW_RS27980)
   MetaNetX MNXR97135

58. Dextrin uptake via ABC transporter
   ATP [cytosol] + Dextrin [extracellular space] + H2O [cytosol] -> ADP [cytosol] + Dextrin [cytosol] + H+ [cytosol] + phosphate [cytosol]

59. Gemcitabine (2,2-difluorodeoxycytidine) Purine nucleoside ABC transporter
   ATP [cytosol] + Gemcitabine [extracellular space] + H2O [cytosol] -> ADP [cytosol] + Gemcitabine [cytosol] + H+ [cytosol] + phosphate [cytosol]

60. 2,2-Difluorodeoxyuridine export
   2,2-Difluorodeoxyuridine [cytosol] -> 2,2-Difluorodeoxyuridine [extracellular space]

61. Deoxyribose transport via ABC system
   ATP [cytosol] + 2-deoxy-D-ribose [extracellular space] + H2O [cytosol] -> ADP [cytosol] + 2-deoxy-D-ribose [cytosol] + H+ [cytosol] + phosphate [cytosol]
   Genes: IAW_RS28120 and IAW_RS28115 and IAW_RS28125 and IAW_RS28110
   MetaNetX MNXR53371

62. d_Serine transport via proton symport
   H+ [extracellular space] + D-serine [extracellular space] <-> H+ [cytosol] + D-serine [cytosol]
   Genes: IAW_RS27980
   MetaNetX MNXR1803

63. D-Lactate Transport via Proton Symport
   H+ [extracellular space] + D-lactate [extracellular space] <-> H+ [cytosol] + D-lactate [cytosol]
   MetaNetX MNXR97838

64. ethanesulfonate transport via ABC system
   ATP [cytosol] + ethanesulfonate [extracellular space] + H2O [cytosol] -> ADP [cytosol] + ethanesulfonate [cytosol] + H+ [cytosol] + phosphate [cytosol]
   Genes: IAW_RS10120 and IAW_RS10110 and IAW_RS10115
   MetaNetX MNXR68817

65. ethanol reversible transport via proton symport
   Ethanol [extracellular space] + H+ [extracellular space] <-> Ethanol [cytosol] + H+ [cytosol]

66. 5-fluorocytosine transport via Faciliated Diffusion
   5-Fluorocytosine [extracellular space] <-> 5-Fluorocytosine [cytosol]
   Genes: 718221.3.389.peg

67. iron (II) transport via ABC system
   ATP [cytosol] + Fe2+ [extracellular space] + H2O [cytosol] -> ADP [cytosol] + Fe2+ [cytosol] + H+ [cytosol] + phosphate [cytosol]
   Genes: WP_016077176.1 or IAW_RS27885 or IAW_RS00450 or IAW_RS27880
   MetaNetX MNXR2211

68. iron (III) transport via ABC system, EC 3.6.3.30
   ATP [cytosol] + Fe3+ [extracellular space] + H2O [cytosol] -> ADP [cytosol] + Fe3+ [cytosol] + H+ [cytosol] + phosphate [cytosol]
   MetaNetX MNXR2227

69. Ferrichrome transport via ABC module
   ATP [cytosol] + Ferrichrome [extracellular space] + H2O [cytosol] -> ADP [cytosol] + Ferrichrome [cytosol] + H+ [cytosol] + phosphate [cytosol]
   Genes: unknown gene and (IAW_RS27155 or IAW_RS07605 or IAW_RS23745) and unknown genes
   MetaNetX MNXR2233

70. iron (III) dicitrate transport via ABC system
   ATP [cytosol] + 2 Citrate [extracellular space] + Fe3+ [extracellular space] + H2O [cytosol] -> ADP [cytosol] + 2 Citrate [cytosol] + Fe3+ [cytosol] + H+ [cytosol] + phosphate [cytosol]
   Genes: IAW_RS13725 or IAW_RS07610
   MetaNetX MNXR2236

71. Folate Transport by ABCa11
   ATP [cytosol] + Folate [cytosol] + H2O [cytosol] -> ADP [cytosol] + Folate [extracellular space] + H+ [cytosol] + phosphate [cytosol]
   Genes: 718221.3.6254_26.peg or 718221.3.6255_27.peg or 718221.3.6256_27.peg

72. formate transport in via proton symport
   Formate [extracellular space] + H+ [extracellular space] <-> Formate [cytosol] + H+ [cytosol]
   Genes: IAW_RS06990 or IAW_RS06175
   MetaNetX MNXR2278

73. D-fructose transport via PEP:Pyr PTS
   D-Fructose [extracellular space] + Phosphoenolpyruvate [cytosol] -> D-Fructose 1-phosphate [cytosol] + Pyruvate [cytosol]
   Genes: unknown gene and IAW_RS06230 and IAW_RS06230 and IAW_RS04180 and IAW_RS06230
   MetaNetX MNXR82881

74. Transport of D-Fructose via Uniport
   D-Fructose [extracellular space] <-> D-Fructose [cytosol]
   MetaNetX MNXR99663

75. Galactitol transport via PEP:Pyr PTS
   galactitol [extracellular space] + Phosphoenolpyruvate [cytosol] -> Galactitol 1-phosphate [cytosol] + Pyruvate [cytosol]
   Genes: unknown genes and IAW_RS04180
   MetaNetX MNXR2532

76. D-glucosamine transport via PEP:Pyr PTS
   D-Glucosamine [extracellular space] + Phosphoenolpyruvate [cytosol] -> D-Glucosamine 6-phosphate [cytosol] + Pyruvate [cytosol]
   Genes: unknown gene and IAW_RS04180
   MetaNetX MNXR2545

77. gbbtn[c] ABC transport
   ATP [cytosol] + gamma-butyrobetaine [extracellular space] + H2O [cytosol] -> ADP [cytosol] + gamma-butyrobetaine [cytosol] + H+ [cytosol] + phosphate [cytosol]
   Genes: (IAW_RS10770 or IAW_RS13600) and (IAW_RS13600 or IAW_RS10780) and (IAW_RS10775 or IAW_RS13605)
   MetaNetX MNXR93926

78. Glycoaldehydye reversible transport
   glycolaldehyde [extracellular space] <-> glycolaldehyde [cytosol]
   MetaNetX MNXR2566

79. D-gluconate transport via proton symport, reversible
   D-gluconate [extracellular space] + H+ [extracellular space] <-> D-gluconate [cytosol] + H+ [cytosol]
   Genes: IAW_RS13645
   MetaNetX MNXR2667

80. D-glucose transport via ABC system, EC 3.6.3.17
   ATP [cytosol] + D-glucose [extracellular space] + H2O [cytosol] -> ADP [cytosol] + D-glucose [cytosol] + H+ [cytosol] + phosphate [cytosol]
   MetaNetX MNXR93922

81. D-glucose transport via PEP:Pyr PTS
   D-glucose [extracellular space] + Phosphoenolpyruvate [cytosol] -> D-Glucose 6-phosphate [cytosol] + Pyruvate [cytosol]
   Genes: unknown genes and IAW_RS23445) or (unknown gene and IAW_RS04180 and IAW_RS23445 and unknown genes or (IAW_RS27310 and IAW_RS27310)
   MetaNetX MNXR93928

82. D-glucose transport in via proton symport
   D-glucose [extracellular space] + H+ [extracellular space] -> D-glucose [cytosol] + H+ [cytosol]
   Genes: IAW_RS25645
   MetaNetX MNXR93933

83. Transport of L-Glutamine  via Sodium Symport, Reversible
   L-glutamine [extracellular space] + Sodium [extracellular space] -> L-glutamine [cytosol] + Sodium [cytosol]
   Genes: IAW_RS09055
   MetaNetX MNXR100261

84. L-glutamate transport via proton symport, reversible
   L-glutamate [extracellular space] + H+ [extracellular space] <-> L-glutamate [cytosol] + H+ [cytosol]
   Genes: IAW_RS17435 or (IAW_RS15685 or IAW_RS17225)
   MetaNetX MNXR31615

85. Glycyl-L-asparagine transport via ABC system
   ATP [cytosol] + Glycyl-L-asparagine [extracellular space] + H2O [cytosol] -> ADP [cytosol] + Glycyl-L-asparagine [cytosol] + H+ [cytosol] + phosphate [cytosol]
   Genes: (IAW_RS19770 or IAW_RS30990 or IAW_RS30825 or IAW_RS18405) or (IAW_RS20280 or IAW_RS30815 or IAW_RS19780 or IAW_RS13660 or IAW_RS18415) or (IAW_RS30820 or IAW_RS18410 or IAW_RS30985 or IAW_RS19775) or (IAW_RS19790 or IAW_RS15405 or IAW_RS10295 or IAW_RS29760 or IAW_RS14650 or IAW_RS06900 or IAW_RS30830 or IAW_RS28970 or IAW_RS18425 or IAW_RS10465 or IAW_RS30845 or IAW_RS30850 or IAW_RS18395 or IAW_RS06885 or IAW_RS29690)
   MetaNetX MNXR66738

86. Glycyl-L-aspartate transport via ABC system
   ATP [cytosol] + Glycyl-L-aspartate [extracellular space] + H2O [cytosol] -> ADP [cytosol] + Glycyl-L-aspartate [cytosol] + H+ [cytosol] + phosphate [cytosol]
   Genes: (IAW_RS30825 or IAW_RS18405 or IAW_RS30990 or IAW_RS19770) or (IAW_RS20280 or IAW_RS30815 or IAW_RS19780 or IAW_RS13660 or IAW_RS18415) or (IAW_RS19775 or IAW_RS30985 or IAW_RS18410 or IAW_RS30820) or (IAW_RS10295 or IAW_RS15405 or IAW_RS19790 or IAW_RS29760 or IAW_RS18425 or IAW_RS30830 or IAW_RS28970 or IAW_RS10465 or IAW_RS14650 or IAW_RS06900 or IAW_RS30845 or IAW_RS30850 or IAW_RS18395 or IAW_RS29690 or IAW_RS06885)
   MetaNetX MNXR66732

87. Glycine betaine transport via ABC system
   ATP [cytosol] + glycine betaine [extracellular space] + H2O [cytosol] -> ADP [cytosol] + glycine betaine [cytosol] + H+ [cytosol] + phosphate [cytosol]
   Genes: ((IAW_RS13605 or IAW_RS10775) and (IAW_RS13600 or IAW_RS10780) and (IAW_RS13600 or IAW_RS10770)) or (IAW_RS13605 or IAW_RS10775)
   MetaNetX MNXR2744

88. Glycine betaine transport via proton symport, reversible
   glycine betaine [extracellular space] + H+ [extracellular space] <-> glycine betaine [cytosol] + H+ [cytosol]
   Genes: IAW_RS28650 or IAW_RS23020
   MetaNetX MNXR2745

89. sn-Glycerol 3-phosphate transport via ABC system, EC 3.6.3.20
   ATP [cytosol] + Glycerol 3-phosphate [extracellular space] + H2O [cytosol] -> ADP [cytosol] + Glycerol 3-phosphate [cytosol] + H+ [cytosol] + phosphate [cytosol]
   Genes: IAW_RS28585 or IAW_RS28570 or IAW_RS28575 or IAW_RS28580
   MetaNetX MNXR2750

90. glycerol-3-phosphate transport in via proton symport irreversible
   Glycerol 3-phosphate [extracellular space] + H+ [extracellular space] -> Glycerol 3-phosphate [cytosol] + H+ [cytosol]
   Genes: IAW_RS28150 or WP_000466386.1

91. Gly-Cys ABC transporter
   ATP [cytosol] + Gly-Cys [extracellular space] + H2O [cytosol] -> ADP [cytosol] + Gly-Cys [cytosol] + H+ [cytosol] + phosphate [cytosol]
   Genes: (IAW_RS30825 or IAW_RS18405 or IAW_RS30990 or IAW_RS19770) or (IAW_RS20280 or IAW_RS30815 or IAW_RS19780 or IAW_RS13660 or IAW_RS18415) or (IAW_RS30985 or IAW_RS19775 or IAW_RS30820 or IAW_RS18410) or (IAW_RS15405 or IAW_RS10295 or IAW_RS19790 or IAW_RS29760 or IAW_RS10465 or IAW_RS30830 or IAW_RS28970 or IAW_RS18425 or IAW_RS14650 or IAW_RS06900 or IAW_RS30845 or IAW_RS30850 or IAW_RS18395 or IAW_RS29690 or IAW_RS06885)
   MetaNetX MNXR29608

92. Glycerol Transport via Channel
   Glycerol [cytosol] <-> Glycerol [extracellular space]
   Genes: IAW_RS19065
   MetaNetX MNXR100343

93. Glycyl-L-glutamine transport via ABC system
   ATP [cytosol] + Glycyl-L-glutamine [extracellular space] + H2O [cytosol] -> ADP [cytosol] + Glycyl-L-glutamine [cytosol] + H+ [cytosol] + phosphate [cytosol]
   Genes: (IAW_RS18405 or IAW_RS30825 or IAW_RS19770 or IAW_RS30990) or (IAW_RS18415 or IAW_RS13660 or IAW_RS19780 or IAW_RS30815 or IAW_RS20280) or (IAW_RS30985 or IAW_RS19775 or IAW_RS30820 or IAW_RS18410) or (IAW_RS29760 or IAW_RS10295 or IAW_RS15405 or IAW_RS19790 or IAW_RS30845 or IAW_RS30850 or IAW_RS10465 or IAW_RS30830 or IAW_RS28970 or IAW_RS18425 or IAW_RS06900 or IAW_RS14650 or IAW_RS18395 or IAW_RS29690 or IAW_RS06885)
   MetaNetX MNXR66739

94. Glycyl-L-glutamate transport via ABC system
   ATP [cytosol] + Glycyl-L-glutamate [extracellular space] + H2O [cytosol] -> ADP [cytosol] + Glycyl-L-glutamate [cytosol] + H+ [cytosol] + phosphate [cytosol]
   Genes: (IAW_RS18405 or IAW_RS30825 or IAW_RS19770 or IAW_RS30990) or (IAW_RS19780 or IAW_RS18415 or IAW_RS13660 or IAW_RS20280 or IAW_RS30815) or (IAW_RS18410 or IAW_RS30820 or IAW_RS19775 or IAW_RS30985) or (IAW_RS29690 or IAW_RS06885 or IAW_RS18395 or IAW_RS30830 or IAW_RS28970 or IAW_RS18425 or IAW_RS10465 or IAW_RS14650 or IAW_RS06900 or IAW_RS30850 or IAW_RS30845 or IAW_RS10295 or IAW_RS15405 or IAW_RS19790 or IAW_RS29760)
   MetaNetX MNXR66729